AGORA2 Escherichia coli P0304777 14: Tetrahydrobiopterin metabolism
Organism: Escherichia coli P0304777 14
3 reactions and 2 genes.

1. 6, 7-Dihydropteridine Reductase (DHPR), EC 1.5.1.34
   6,7-dihydrobiopterin + H+ + NADH → NAD+ + 5,6,7,8-tetrahydrobiopterin  (cytosol)
   Genes: ECP030477714_RS04270

2. GTP Cyclohydrolase I (GTPCI), EC 3.5.4.16
   GTP + H2O → 7,8-dihydroneopterin 3-triphosphate(4-) + Formate + H+  (cytosol)
   Genes: 1116175.3.2576_1.peg

3. NADPH:6, 7-Dihydropteridine Oxidoreductase Ec:1.5.1.34 (r0398)
   6,7-dihydrobiopterin + H+ + NADPH → NADP+ + 5,6,7,8-tetrahydrobiopterin  (cytosol)
   Genes: ECP030477714_RS04270